Reactions with no subsystem in an organism or community that the file does not name (part 3 of 4)
Subsystem of BOM_ss5_draft (dr-richard-barker/Myco_tissue_RNAseq), a genome-scale metabolic model of an organism or community that the file does not name. It holds 801 reactions and 613 genes.

reaction | equation | compartment | EC | gene rule | PMID
Lysophospholipase L2 (2-acylglycerophosphoglycerol, n-C18:1) | 2-Acyl-sn-glycero-3-phosphoglycerol octadec-11-enoyl + H2O → H+ + Glycerophosphoglycerol + octadecenoate | cytosol | 3.1.1.5 | KAN1675396.1 | -
Lysyl-tRNA synthetase | ATP + L-Lysine + tRNA(Lys) → L-Lysine-tRNA (Lys) + PPi + AMP + H+ | cytosol | 6.1.1.6 | KAN1682699.1 | -
Octadecenoyl-coa cis-trans isomerization | Octadecenoyl-CoA → H+ + (2E)-Octadecenoyl-CoA | cytosol | 5.3.3.8 | KAN1671633.1 | -
protoporphyrinogen oxidase (aerobic) | 1.5 O2 + ProtoporphyrinogenIX → 3 H2O + Protoporphyrin | cytosol | 1.3.3.4 | KAN1682992.1 | -
tetradecenoyl-coa cis-trans isomerization | Tetradecenoyl-CoA → H+ + (2E)-Tetradecenoyl-CoA | cytosol | 5.3.3.8 | KAN1671633.1 | -
fatty-acid--CoA ligase (octadecynoate) | octadecynoate + ATP + CoA → Octadecynoyl-CoA + PPi + AMP | cytosol | 6.2.1.3 | KAN1688521.1 | -
Complex I dehydrogenase | NADH + H+ + Ubiquinone-6 → NAD + Ubiquinol-6 | cytosol | 1.6.5.2, 1.6.5.3, 1.6.5.9 | KAN1690366.1 | -
Exo-1,3-beta-glucan glucohydrase, extracellular | 1,3-beta-Glucan + H2O → D-Glucose | cytosol | 3.2.1.39 | KAN1687067.1 | -
alpha-amylase | Starch → Dextrin | cytosol | 3.2.1.1 | KAN1671183.1 or KAN1672413.1 or KAN1672414.1 or KAN1674160.1 or KAN1674181.1 or KAN1674319.1 | -
R06158 | H2O + Dextrin → Amylose + ALPHA-D-GLUCOSE | cytosol | 3.2.1.33 | KAN1679140.1 | -
1,4-alpha-D-glucan:phosphate alpha-D-glucosyltransferase | Phosphate + Amylose → Glucose-1-phosphate | cytosol | 2.4.1.1 | KAN1688715.1 | -
R06185 | Phosphate + Dextrin → Glucose-1-phosphate + Amylose | cytosol | 2.4.1.1 | KAN1688715.1 | -
beta-glucosidase | beta-Methylglucoside + H2O → D-Glucose + Methanol | cytosol | 3.2.1.21 | KAN1670709.1 or KAN1671210.1 or KAN1672402.1 or KAN1672403.1 or KAN1674753.1 or KAN1682629.1 or KAN1687027.1 or KAN1688659.1 or KAN1688836.1 or KAN1692293.1 or KAN1692756.1 or KAN1692863.1 or KAN1692864.1 or KAN1694201.1 | -
a-galactosidase (galactose oligosaccharides) | Galactose oligosaccharide + H2O → H+ + Galactose | cytosol | 3.2.1.22 | KAN1679212.1 or KAN1681120.1 or KAN1683143.1 or KAN1683147.1 or KAN1683149.1 or KAN1690611.1 | -
alpha-N-arabinofuranosidase | Arabinan + 3 H2O → 3 L-Arabinose | cytosol | 3.2.1.55 | KAN1671254.1 or KAN1677779.1 or KAN1685827.1 or KAN1691081.1 | -
fatty-acid--CoA ligase (Iso-C16:1) | Fatty acid (Iso-C16:1) + ATP + CoA → Iso-C16:1 CoA + PPi + AMP + H+ | cytosol | 6.2.1.3 | KAN1688521.1 | -
fatty-acid--CoA ligase (anteiso-C17:1) | Fatty acid (Anteiso-C17:1) + ATP + CoA → Anteiso-C17:1 CoA + PPi + AMP + H+ | cytosol | 6.2.1.3 | KAN1688521.1 | -
fatty-acid--CoA ligase (Iso-C17:1) | Fatty acid (Iso-C17:1) + ATP + CoA → Iso-C17:1 CoA + PPi + AMP + H+ | cytosol | 6.2.1.3 | KAN1688521.1 | -
palmitoyl-1-acylglycerol-3-phosphate O-acyltransferase | Palmitoyl-CoA + 1-hexadecanoyl-sn-glycerol 3-phosphate → CoA + 1,2-dihexadecanoyl-sn-glycerol 3-phosphate | cytosol | 2.3.1.51 | KAN1692523.1 | -
myristoyl-1-acylglycerol-3-phosphate O-acyltransferase | H+ + Myristoyl-CoA + 1-tetradecanoyl-sn-glycerol 3-phosphate → CoA + 1,2-ditetradecanoyl-sn-glycerol 3-phosphate | cytosol | 2.3.1.51 | KAN1692523.1 | -
glycogen phosphorylase | Phosphate + branching glycogen → glycogen(n-1)branch + Glucose-1-phosphate | cytosol | 2.4.1.1 | KAN1688715.1 | -
fatty-acid--CoA ligase (Iso-C14:0) | ATP + CoA + fa1 → PPi + AMP + Iso-C14:0 CoA | cytosol | 6.2.1.3 | KAN1688521.1 | -
fatty-acid--CoA ligase (anteiso-C15:0) | ATP + CoA + fa4 → PPi + AMP + Anteiso-C15:0 CoA | cytosol | 6.2.1.3 | KAN1688521.1 | -
fatty-acid--CoA ligase (Iso-C15:0) | ATP + CoA + fa3 → PPi + AMP + Iso-C15:0 CoA | cytosol | 6.2.1.3 | KAN1688521.1 | -
fatty-acid--CoA ligase (Iso-C16:0) | ATP + CoA + fa6 → PPi + AMP + Iso-C16:0 CoA | cytosol | 6.2.1.3 | KAN1688521.1 | -
fatty-acid--CoA ligase (anteiso-C17:0) | ATP + CoA + fa12 → PPi + AMP + Anteiso-C17:0 CoA | cytosol | 6.2.1.3 | KAN1688521.1 | -
fatty-acid--CoA ligase (Iso-C17:0) | ATP + CoA + fa11 → PPi + AMP + Iso-C17:0 CoA | cytosol | 6.2.1.3 | KAN1688521.1 | -
TMDSf | FMNH2 + 5-10-Methylenetetrahydrofolate + dUMP ⇌ FMN + Tetrahydrofolate + dTMP | cytosol | 2.1.1.45 | KAN1675332.1 or KAN1686941.1 | -
bifunctional dihydrofolate reductase-thymidylate synthase 1 / DHFR-TS (THY-1) | NAD + Tetrahydrofolate → Folate + NADH + 3 H+ | cytosol | 1.5.1.3 | KAN1674983.1 | -
5,6,7,8-Tetrahydrofolate:NADP+ oxidoreductase | NADP + Tetrahydrofolate → NADPH + 3 H+ + Folate | cytosol | 1.5.1.3 | KAN1674983.1 | -
Acetyl-CoA:histone acetyltransferase | Histone-L-lysine + Acetyl-CoA → CoA + H+ + Acetylhistone | cytosol | 2.3.1.48 | KAN1677537.1 | -
Trihexosylceramide galactohydrolase | H2O + Trihexosylceramide → Galactose + LacCer | cytosol | 3.2.1.22, 3.2.1.47 | KAN1679212.1 or KAN1681120.1 or KAN1683143.1 or KAN1683147.1 or KAN1683149.1 or KAN1690611.1 | -
3-isopropylmalate dehydratase | 2-Isopropylmalate ⇌ 3-Isopropylmalate | cytosol | 4.2.1.33 | KAN1687373.1 | -
3-isopropylmalate dehydrogenase | NAD + 3-Isopropylmalate → NADH + CO2 + 4MOP | cytosol | 1.1.1.85 | KAN1687064.1 | -
Vanillin: NAD oxidoreductase (34dhbald) | Protocatechualdehyde + H2O + NAD ⇌ Protocatechuate + NADH + 2 H+ | cytosol | 1.2.1.67 | KAN1672386.1 or KAN1683434.1 or KAN1692870.1 | -
b-ketoacyl synthetase (C15:0) | Fatty Acid (n-C5:0 ACP) + 10 NADPH + 10 H+ + 5 Malonyl-acyl-carrierprotein- → pentadecanoyl-ACP (n-C15:0ACP) + 5 H2O + 10 NADP + 5 CO2 + 5 ACP | cytosol | 2.3.1.41 | KAN1670872.1 | -
b-ketoacyl synthetase (C17:0) | 12 NADPH + 12 H+ + 6 Malonyl-acyl-carrierprotein- + Fatty Acid (n-C5:0 ACP) → heptadecanoyl-ACP (n-C17:0ACP) + 6 H2O + 12 NADP + 6 CO2 + 6 ACP | cytosol | 2.3.1.41 | KAN1670872.1 | -
b-ketoacyl synthetase (C17:1) | 13 NADPH + 20 H+ + Propionyl-CoA + 7 Malonyl-acyl-carrierprotein- → heptadecenoyl ACP (C17:1ACP) + 7 H2O + 13 NADP + CoA + 7 CO2 + 6 ACP | cytosol | 2.3.1.41 | KAN1670872.1 | -
b-ketoacyl synthetase (Iso-C6:0) | Isobutyryl-CoA + 2 NADPH + 3 H+ + Malonyl-acyl-carrierprotein- → H2O + 2 NADP + CoA + CO2 + Iso-C6:0 ACP | cytosol | 2.3.1.41 | KAN1670872.1 | -
b-ketoacyl synthetase (Iso-C14:0) | Iso-C6:0 ACP + 8 NADPH + 8 H+ + 4 Malonyl-acyl-carrierprotein- → Iso-C14:0 ACP + 4 H2O + 8 NADP + 4 CO2 + 4 ACP | cytosol | 2.3.1.41 | KAN1670872.1 | -
b-ketoacyl synthetase (Iso-C16:0) | 10 NADPH + 10 H+ + 5 Malonyl-acyl-carrierprotein- + Iso-C6:0 ACP → Iso-C16:0 ACP + 5 H2O + 10 NADP + 5 CO2 + 5 ACP | cytosol | 2.3.1.41 | KAN1670872.1 | -
b-ketoacyl synthetase (Iso-C7:0) | 2 NADPH + 3 H+ + Isovaleryl-CoA + Malonyl-acyl-carrierprotein- → H2O + 2 NADP + CoA + CO2 + Iso-C7:0 ACP | cytosol | 2.3.1.41 | KAN1670872.1 | -
b-ketoacyl synthetase (Iso-C13:0) | Iso-C7:0 ACP + 6 NADPH + 6 H+ + 3 Malonyl-acyl-carrierprotein- → Iso-C13:0 ACP + 3 H2O + 6 NADP + 3 CO2 + 3 ACP | cytosol | 2.3.1.41 | KAN1670872.1 | -
b-ketoacyl synthetase (Iso-C15:0) | 8 NADPH + 8 H+ + 4 Malonyl-acyl-carrierprotein- + Iso-C7:0 ACP → iso-C15:0 ACP + 4 H2O + 8 NADP + 4 CO2 + 4 ACP | cytosol | 2.3.1.41 | KAN1670872.1 | -
b-ketoacyl synthetase (Iso-C17:0) | 10 NADPH + 10 H+ + 5 Malonyl-acyl-carrierprotein- + Iso-C7:0 ACP → Iso-C17:0 ACP + 5 H2O + 10 NADP + 5 CO2 + 5 ACP | cytosol | 2.3.1.41 | KAN1670872.1 | -
(1->4)-alpha-D-galacturonan lyase | → Oligosaccharides with 4-deoxy-alpha-D-gluc-4-enuronosyl group | cytosol | 4.2.2.2 | KAN1671417.1 or KAN1677105.1 or KAN1677118.1 or KAN1681615.1 or KAN1682643.1 or KAN1685612.1 or KAN1685736.1 or KAN1690880.1 or KAN1690891.1 or KAN1692278.1 or KAN1692354.1 or KAN1692355.1 or KAN1692865.1 or KAN1694146.1 or KAN1694147.1 or KAN1694216.1 | -
L-cystathionine cysteine-lyase | Cytidine → L-Cysteine + 2-Aminobut-2-enoate | cytosol | 4.4.1.1 | KAN1693019.1 | -
2-Aminobut-2-enoate aminohydrolase (spontaneous) | 2-Aminobut-2-enoate + H2O → NH3 + 2-Oxobutyrate | cytosol | 4.4.1.1, 4.4.1.11, 4.4.1.2 | KAN1693019.1 | -
4-beta-D-mannan mannanohydrolase | H2O → 1,4-beta-D-Mannooligosaccharide | cytosol | 3.2.1.78 | KAN1671597.1 or KAN1677394.1 or KAN1677457.1 | -
beta-D-mannoside mannohydrolase | beta-D-Mannoside + H2O → D-Mannose + ROH | cytosol | 3.2.1.25 | KAN1677265.1 or KAN1680889.1 or KAN1686997.1 | -
N-linked-glycopeptide-(N-acetyl-beta-D-glucosaminyl)-L-asparagineamidohydrolase | 4-N-(N-Acetyl-D-glucosaminyl)-protein + H2O → N-Acetyl-beta-D-glucosaminylamine + Peptide L-aspartate | cytosol | 3.5.1.52 | KAN1671589.1 | -
acyl-ACP:1-acyl-sn-glycerol-3-phosphate 2-O-acyltransferase | 1-Acyl-sn-glycerol 3-phosphate + Acyl-[acyl-carrier protein] → 1,2-diacyl-sn-glycerol 3-phosphate + ACP | cytosol | 2.3.1.51 | KAN1692523.1 | -
polyphosphate polyphosphohydrolase | (Phosphate)n + H2O → 2 Oligophosphate | cytosol | 3.6.1.10 | KAN1687611.1 or KAN1694333.1 | -
Deoxynucleoside triphosphate:DNA deoxynucleotidyltransferase | Deoxynucleoside triphosphate → DNA + PPi | cytosol | 2.7.7.31, 2.7.7.49, 2.7.7.7 | KAN1671247.1 or KAN1674950.1 or KAN1678898.1 or KAN1685798.1 or KAN1685948.1 | -
(Deoxyribonucleotide)n:5'-phospho-(deoxyribonucleotide)m ligase (AMP-forming) | DNA 5'-phosphate + ATP → PPi + AMP + DNA | cytosol | 6.5.1.1 | KAN1686708.1 | -
Cellobiose:oxygen 1-oxidoreductase | O2 + alpha-Cellobiose → H2O2 + Cellobiose-1,5-lactone | cytosol | 1.1.99.18 | KAN1690324.1 | -
Cellobiose:(acceptor) 1-oxidoreductase | alpha-Cellobiose + A → Cellobiose-1,5-lactone + AH2 | cytosol | 1.1.99.18 | KAN1690324.1 | -
Cellobiose:quinone 1-oxidoreductase | C15602 + alpha-Cellobiose → Reduced quinone + Cellobiose-1,5-lactone | cytosol | 1.1.99.18 | KAN1690324.1 | -
Trihexosylceramide galactohydrolase | H2O + Trihexosylceramide → beta D-Galactose + LacCer | cytosol | 3.2.1.22 | KAN1679212.1 or KAN1681120.1 or KAN1683143.1 or KAN1683147.1 or KAN1683149.1 or KAN1690611.1 | -
Trihexosylceramide galactohydrolase | H2O + Trihexosylceramide → alpha-D-Galactose + LacCer | cytosol | 3.2.1.22 | KAN1679212.1 or KAN1681120.1 or KAN1683143.1 or KAN1683147.1 or KAN1683149.1 or KAN1690611.1 | -
Cyanoglycoside glucohydrolase | H2O + Cyanoglycoside → beta-D-Glucose + Cyanohydrin | cytosol | 3.2.1.21 | KAN1670709.1 or KAN1671210.1 or KAN1672402.1 or KAN1672403.1 or KAN1674753.1 or KAN1682629.1 or KAN1687027.1 or KAN1688659.1 or KAN1688836.1 or KAN1692293.1 or KAN1692756.1 or KAN1692863.1 or KAN1692864.1 or KAN1694201.1 | -
Cyanoglycoside glucohydrolase | H2O + Cyanoglycoside → Cyanohydrin + ALPHA-D-GLUCOSE | cytosol | 3.2.1.21 | KAN1670709.1 or KAN1671210.1 or KAN1672402.1 or KAN1672403.1 or KAN1674753.1 or KAN1682629.1 or KAN1687027.1 or KAN1688659.1 or KAN1688836.1 or KAN1692293.1 or KAN1692756.1 or KAN1692863.1 or KAN1692864.1 or KAN1694201.1 | -
Gal-beta1->3GalNAc-beta1->4Gal-beta1->4Glc-beta1->1'Cer galactohydrolase | H2O + GA1 → beta D-Galactose + GA2 | cytosol | 3.2.1.23 | KAN1678687.1 or KAN1681087.1 or KAN1681125.1 or KAN1681598.1 or KAN1681605.1 | -
Gal-beta1->3GalNAc-beta1->4Gal-beta1->4Glc-beta1->1'Cer galactohydrolase | H2O + GA1 → alpha-D-Galactose + GA2 | cytosol | 3.2.1.23 | KAN1678687.1 or KAN1681087.1 or KAN1681125.1 or KAN1681598.1 or KAN1681605.1 | -
UDP-glucose:alpha-D-(1-3)-glucan 3-alpha-D-glucosyltransferase | UDP-glucose → 1,3-alpha-D-Glucan + UDP | cytosol | 2.4.1.183 | KAN1671558.1 | -
1,4-beta-D-Glucan glucohydrolase | Cellulose + H2O → beta-D-Glucose | cytosol | 3.2.1.21 | KAN1670709.1 or KAN1671210.1 or KAN1672402.1 or KAN1672403.1 or KAN1674753.1 or KAN1682629.1 or KAN1687027.1 or KAN1688659.1 or KAN1688836.1 or KAN1692293.1 or KAN1692756.1 or KAN1692863.1 or KAN1692864.1 or KAN1694201.1 | -
R06078 | H2O + 1,3-beta-Glucan → ALPHA-D-GLUCOSE | cytosol | 3.2.1.58 | KAN1671040.1 or KAN1671777.1 or KAN1675297.1 or KAN1681063.1 | -
R06081 | Chitin + H2O → N-Acetyl-D-glucosamine | cytosol | 3.2.1.14 | KAN1674674.1 or KAN1678014.1 or KAN1685635.1 or KAN1688474.1 or KAN1690321.1 | -
R06081 | H2O + Chitin → N-Acetyl-beta-D-glucosamine | cytosol | 3.2.1.14 | KAN1674674.1 or KAN1678014.1 or KAN1685635.1 or KAN1688474.1 or KAN1690321.1 | -
R06082 | H2O + Chitin → H+ + N-Acetyl-D-glucosaminide | cytosol | 3.2.1.14 | KAN1674674.1 or KAN1678014.1 or KAN1685635.1 or KAN1688474.1 or KAN1690321.1 | -
R06102 | H2O + 6-Phosphosucrose ⇌ 6-O-phosphonato-alpha-D-glucopyranose + FRUCTOSE | cytosol | 3.2.1.26 | KAN1692608.1 | -
R06200 | H2O + 2 Cellulose → CELB | cytosol | 3.2.1.4, 3.2.1.91 | KAN1671514.1 or KAN1672180.1 or KAN1674316.1 or KAN1675527.1 or KAN1675559.1 or KAN1675560.1 or KAN1677340.1 or KAN1678106.1 or KAN1678434.1 or KAN1678676.1 or KAN1679211.1 or KAN1679213.1 or KAN1679218.1 or KAN1679221.1 or KAN1679222.1 or KAN1681023.1 or KAN1683072.1 or KAN1685543.1 or KAN1687115.1 or KAN1687142.1 or KAN1687144.1 or KAN1687360.1 or KAN1687584.1 or KAN1687606.1 or KAN1687622.1 or KAN1692358.1 or KAN1692526.1 or KAN1694142.1 or KAN1694306.1 or KAN1694330.1 or KAN1694344.1 | -
Cellobiose:oxygen 1-oxidoreductase | O2 + CELB → Cellobiose-1,5-lactone + H2O2 | cytosol | 1.1.99.18 | KAN1690324.1 | -
Cellobiose:quinone 1-oxidoreductase | Chinone + CELB → Quinol + Cellobiose-1,5-lactone | cytosol | 1.1.99.18 | KAN1690324.1 | -
rxn07087 | Quinol → 2 H+ + Chinone | cytosol | 1.1.99.18 | KAN1690324.1 | -
Cellobiose:(acceptor) 1-oxidoreductase | CELB + A → Cellobiose-1,5-lactone + AH2 | cytosol | 1.1.99.18 | KAN1690324.1 | -
R06201 | H2O + Pectate → D-Galacturonate | cytosol | 3.2.1.15, 3.2.1.67 | KAN1672203.1 or KAN1675726.1 or KAN1677382.1 or KAN1678123.1 or KAN1688585.1 | -
R06201 | H2O + Pectate → galacturonate | cytosol | 3.2.1.15 | KAN1677382.1 | -
R06203 | beta-D-Xylose → H2O + 1,4-beta-D-Xylan | cytosol | 3.2.1.37 | KAN1674336.1 or KAN1690175.1 | -
xylan 1,4-beta-xylosidase | 1,4-beta-D-Xylan + H2O → Xylose | cytosol | 3.2.1.37 | KAN1674336.1 or KAN1690175.1 | -
R06204 | H2O + 1,3-beta-Glucan → beta-D-Glucose | cytosol | 3.2.1.39 | KAN1687067.1 | -
beta-D-mannoside mannohydrolase | H2O + beta-D-Mannoside → ROH + ALPHA-D-MANNOSE | cytosol | 3.2.1.25 | KAN1677265.1 or KAN1680889.1 or KAN1686997.1 | -
beta-D-mannoside mannohydrolase | H2O + beta-D-Mannoside → beta-D-Mannose + ROH | cytosol | 3.2.1.25 | KAN1677265.1 or KAN1680889.1 or KAN1686997.1 | -
(S)-piperazine-2-carboxamide amidohydrolase | (3S)-3-carbamoylpiperazin-1-ium + H2O → (2S)-piperazin-1-ium-2-carboxylate + NH3 | cytosol | 3.5.1.101 | KAN1672186.1 or KAN1678124.1 or KAN1682860.1 or KAN1688750.1 | -
L-prolinamide amidohydrolase | (2S)-2-carbamoylpyrrolidinium + H2O ⇌ NH3 + L-Proline | cytosol | 3.5.1.101 | KAN1672186.1 or KAN1678124.1 or KAN1682860.1 or KAN1688750.1 | -
proline oxidase | L-Proline + Ubiquinone-8 → H+ + 1-Pyrroline-5-carboxylate + Ubiquinol-8 | cytosol | 1.5.1.2 | KAN1671705.1 | -
(S)-piperidine-2-carboxamide amidohydrolase | (S)-Piperidine-2-carboxamide + H2O → NH3 + L-Pipecolate | cytosol | 3.5.1.101 | KAN1672186.1 or KAN1678124.1 or KAN1682860.1 or KAN1688750.1 | -
(3R)-3-hydroxyacyl-CoA hydro-lyase | (R)-3-Hydroxyacyl-CoA → H2O + trans-2-Enoyl-CoA | cytosol | 4.2.1.119 | KAN1685561.1 or KAN1685562.1 | -
dolichyldiphosphooligosaccharide-protein oligosaccharyltransferase | (glucosyl)3-(mannosyl)9-(N-acetylglucosaminyl)2-PP-Dol + -Asn- → Glycoprotein-Asn-oligosaccharides + Dolichyl diphosphate | cytosol | 2.4.1.119, 2.4.99.18 | KAN1678531.1 | -
phosphatidylinositol N-acetylglucosaminyltransferase | UDP-N-acetylglucosamine + 1-phosphatidyl-1D-myo-inositol → CPD-452 + UDP | cytosol | 2.4.1.198 | KAN1692827.1 | -
spermidine:eIF5A-lysine 4-aminobutyltransferase (propane-1,3-diamine-forming) | EIF5A-LYSINE + Spermidine → CPD-9973 + 1,3-Propanediamine | cytosol | 2.5.1.46 | KAN1687554.1 | -
FTase | PROT-CYS + Farnesyldiphosphate → S-FARNESYL-PROTEIN + PPi + H+ | cytosol | 2.5.1.58 | KAN1678380.1 or KAN1685162.1 | -
geranylgeranyl-diphosphate:protein-cysteine geranyltransferase | 2 Geranylgeranyl diphosphate + PROT-CYS → 2 S-GERANYLGERANYL-PROTEIN + 2 PPi | cytosol | 2.5.1.60 | KAN1671105.1 or KAN1677223.1 | -
ATP:[pyruvate dehydrogenase (acetyl-transferring)] phosphotransferase | Pyruvate-dehydrogenases + ATP → Phosphorylated-pyruvate-dehydrogenases + ADP | cytosol | 2.7.11.2 | KAN1683166.1 | -
MLTKb | mitogen-activated-protein-kinase-kinase + ATP → mitogen-act-protein-kinase-kinase-P + ADP | cytosol | 2.7.11.25 | KAN1674603.1 or KAN1675047.1 | -
EnvZ | -His- + ATP → N(tele)-phospho-L-histidine residue + ADP + H+ | cytosol | 2.7.13.2, 2.7.13.3 | KAN1670727.1 or KAN1670732.1 or KAN1674564.1 or KAN1678592.1 or KAN1685694.1 or KAN1690405.1 or KAN1691100.1 | -
acetylxylan esterase | Acetylxylan + H2O → Xylans + Acetate | cytosol | 3.1.1.72 | KAN1678536.1 | -
alpha-xylosidase | H2O + Xylans → alpha-D-Xylose | cytosol | 3.2.1.177 | KAN1671262.1 | -
R06203 | alpha-D-Xylose → H2O + 1,4-beta-D-Xylan | cytosol | 3.2.1.37 | KAN1674336.1 or KAN1690175.1 | -
phage lambda-induced exonuclease | → Nucleoside-Monophosphates | cytosol | 3.1.11.2, 3.1.11.3 | KAN1677624.1 | -
poly(A)-specific ribonuclease | a mRNA with poly(A) tail → AMP | cytosol | 3.1.13.4 | KAN1677410.1 or KAN1680953.1 | -
hybridase | RNA-DNA-hybrids + H2O → DNA-Holder + Nucleoside-Monophosphates | cytosol | 3.1.26.4 | KAN1675478.1 or KAN1685507.1 | -
Taka-amylase A | starch + H2O → Glucose + Maltose | cytosol | 3.2.1.1 | KAN1671183.1 or KAN1672413.1 or KAN1672414.1 or KAN1674160.1 or KAN1674181.1 or KAN1674319.1 | -
1,4-N-acetylmuramidase | Peptidoglycans + H2O → Peptidoglycan-With-Cleaved-Nac + N-Acetyl-D-glucosamine | cytosol | 3.2.1.17 | KAN1683124.1 | -
Amygdalase | Beta-D-glucosides + H2O → Non-Glucosylated-Glucose-Acceptors + beta-D-Glucose | cytosol | 3.2.1.21 | KAN1670709.1 or KAN1671210.1 or KAN1672402.1 or KAN1672403.1 or KAN1674753.1 or KAN1682629.1 or KAN1687027.1 or KAN1688659.1 or KAN1688836.1 or KAN1692293.1 or KAN1692756.1 or KAN1692863.1 or KAN1692864.1 or KAN1694201.1 | -
beta-galactosidase | a galactosylated galactose acceptor + H2O → Non-Galactosylated-Galactose-Acceptors + beta D-Galactose | cytosol | 3.2.1.23 | KAN1678687.1 or KAN1681087.1 or KAN1681125.1 or KAN1681598.1 or KAN1681605.1 | -
p-nitrophenyl-alpha-mannosidase | Alpha-D-Mannosides + H2O → RH + ALPHA-D-MANNOSE | cytosol | 3.2.1.24 | KAN1677798.1 | -
plant seed peroxygenase | Alkyl-Hydro-Peroxides + RH → 2 Alcohols | cytosol | 1.11.2.3 | KAN1674307.1 | -
ALCOHOL-DEHYDROG-GENERIC-RXN | NAD + Alcohols → Aldehydes-Or-Ketones + NADH + H+ | cytosol | 1.1.1.1 | KAN1670757.1 or KAN1682943.1 | -
mannase | Beta-D-Mannosides + H2O → beta-D-Mannose + RH | cytosol | 3.2.1.25 | KAN1677265.1 or KAN1680889.1 or KAN1686997.1 | -
alpha-L-rhamnosidase N | 6-deoxy-alpha-L-mannopyranoside + H2O → alpha-L-Rhamnose + RH | cytosol | 3.2.1.40 | KAN1690979.1 | -
N-acetyl-beta-hexosaminidase | N-Acetyl-beta-D-Hexosaminides + H2O → N-acetyl-beta-D-hexosamines + RH | cytosol | 3.2.1.52 | KAN1680920.1 or KAN1688325.1 | -
arabinogalactan endo-1,4-beta-galactosidase | an arabinogalactan + H2O → a-galctotetrose | cytosol | 3.2.1.89 | KAN1682923.1 | -
glucan 1,4-alpha-maltohexaosidase | H2O → Maltohexaose | cytosol | 3.2.1.1, 3.2.1.98 | KAN1671183.1 or KAN1672413.1 or KAN1672414.1 or KAN1674160.1 or KAN1674181.1 or KAN1674319.1 | -
5-alpha-L-arabinan 5-alpha-L-arabinanohydrolase | L-Arabinans + H2O → 1-5-L-Arabinooligosaccharides | cytosol | 3.2.1.99 | KAN1671208.1 | -
alpha-L-arabinosidase | 1-5-L-Arabinooligosaccharides + H2O → alpha-L-Arabinose | cytosol | 3.2.1.55 | KAN1671254.1 or KAN1677779.1 or KAN1685827.1 or KAN1691081.1 | -
DNA-3-methyladenine glycosylase II | Alkylated-DNAs + H2O → Alkylated-Bases + DNA-N | cytosol | 3.2.2.21 | KAN1677469.1 | -
deoxyribonucleate glycosidase | DNA-containing-diamino-hydro-formamidops + H2O → 2,6-diamino-4-hydroxy-5-formamidopyrimidine + DNA-N | cytosol | 3.2.2.23 | KAN1674554.1 | -
arene-oxide hydratase (ambiguous) | epoxides + H2O → a glycol | cytosol | 3.3.2.10 | KAN1674394.1 or KAN1690325.1 or KAN1692409.1 or KAN1694068.1 | -
aminopeptidase I | H2O → Amino-Acids-20 | cytosol | 3.4.11.1 | KAN1675691.1 or KAN1675692.1 or KAN1675693.1 or KAN1675694.1 or KAN1675695.1 or KAN1675696.1 or KAN1675697.1 or KAN1675698.1 | -
gamma-glutamyl transpeptidase (ambiguous) | 5-L-GLUTAMYL-PEPTIDE + Amino-Acids-20 → 5-L-GLUTAMYL-L-AMINO-ACID + Peptides | cytosol | 2.3.2.2 | KAN1675107.1 or KAN1677458.1 | -
L-amino-acid oxidase | H2O + O2 + Amino-Acids-20 → 2-Oxo-carboxylates + NH3 + H2O2 | cytosol | 1.4.3.2 | KAN1678649.1 | -
ornithine delta-transaminase | Ornithine + 2-Oxo-carboxylates → L-Glutamate5-semialdehyde + Amino-Acids-20 | cytosol | 2.6.1.13 | KAN1688424.1 | -
L-amino acid oxidase | H2O + O2 + Amino-Acids-20 → 2-Oxo-Acids + NH3 + H2O2 | cytosol | 1.4.3.2 | KAN1678649.1 | -
Pyruvate decarboxylase | 2-Oxo-Acids → CO2 + Aldehydes | cytosol | 4.1.1.1 | KAN1681251.1 | -
2-oxo-acid carboxy-lyase (aldehyde-forming) | H+ + 2-Oxo-carboxylates → CO2 + Aldehydes | cytosol | 4.1.1.1 | KAN1681251.1 | -
proline aminopeptidase | L-PROLYL-PEPTIDES + H2O → L-Proline + Peptides | cytosol | 3.4.11.5 | KAN1675691.1 or KAN1675692.1 or KAN1675693.1 or KAN1675694.1 or KAN1675695.1 or KAN1675696.1 or KAN1675697.1 or KAN1675698.1 or KAN1685460.1 or KAN1688751.1 | -
tripeptidyl peptidase | POLYPEPTIDE + H2O → L-amino acid tripeptide zwitterion + Peptides | cytosol | 3.4.14.10 | KAN1672222.1 or KAN1678977.1 or KAN1681051.1 or KAN1681581.1 or KAN1686871.1 or KAN1686882.1 or KAN1692798.1 | -
lymphocyte antigen CD26 | H2O + POLYPEPTIDE → DIPEPTIDES + Peptides | cytosol | 3.4.14.5 | KAN1678544.1 | -
carboxypeptidase U | H2O → Basic-Amino-Acids | cytosol | 3.4.16.6, 3.4.17.20 | KAN1671984.1 or KAN1680854.1 or KAN1686988.1 or KAN1692534.1 | -
beta-aspartyl-peptidase | H2O → Aspartate | cytosol | 3.4.19.5 | KAN1677693.1 | -
bleomycin hydrolase | Bleomycins + H2O → Deamido-bleomycins | cytosol | 3.4.22.40 | KAN1677654.1 | -
MIP | mitochondrial-intermediate-protein → Octapeptides + a mature protein | cytosol | 3.4.24.59 | KAN1675230.1 | -
N-oligosaccharide glycopeptidase | CPD-8541 + H2O → Asp(-) + N-Acetyl-beta-D-glucosaminylamine | cytosol | 3.5.1.52 | KAN1671589.1 | -
pectate transeliminase | → CPD-11244 | cytosol | 4.2.2.2 | KAN1671417.1 or KAN1677105.1 or KAN1677118.1 or KAN1681615.1 or KAN1682643.1 or KAN1685612.1 or KAN1685736.1 or KAN1690880.1 or KAN1690891.1 or KAN1692278.1 or KAN1692354.1 or KAN1692355.1 or KAN1692865.1 or KAN1694146.1 or KAN1694147.1 or KAN1694216.1 | -
Protein disulfide isomerase | Proteins-with-incorrect-disulfides → Proteins-with-correct-disulfides | cytosol | 5.3.4.1 | KAN1680845.1 or KAN1680848.1 or KAN1681413.1 or KAN1685359.1 or KAN1687121.1 | -
alcohol dehydrogenase | Primary-Alcohols + NAD → Aldehydes + NADH + H+ | cytosol | 1.1.1.1 | KAN1670757.1 or KAN1682943.1 | -
alcohol oxidase | O2 + Primary-Alcohols → H2O2 + Aldehydes | cytosol | 1.1.3.13 | KAN1685804.1 or KAN1685806.1 or KAN1691137.1 or KAN1692593.1 | -
Taka-amylase A | H2O → Maltopentaose | cytosol | 3.2.1.1 | KAN1671183.1 or KAN1672413.1 or KAN1672414.1 or KAN1674160.1 or KAN1674181.1 or KAN1674319.1 | -
alpha-L-fucoside fucohydrolase | H2O + alpha-L-Fucoside → L-Fucose + Alcohols | cytosol | 3.2.1.51 | KAN1690361.1 | -
fatty acylamidase | Monocarboxylic-Acid-Amides + H2O → Monocarboxylates + NH3 | cytosol | 3.5.1.4 | KAN1675200.1 or KAN1682782.1 or KAN1692614.1 | -
aminoacyl-tRNA hydrolase | N-Substituted-Aminoacyl-tRNA + H2O → N-Substituted-Amino-Acids + tRNA-Holder | cytosol | 3.1.1.29 | KAN1674720.1 | -
NADPH-linked benzaldehyde reductase | Aryl-Alcohol + NADP → Aromatic aldehyde + NADPH + H+ | cytosol | 1.1.1.91 | KAN1670707.1 or KAN1671284.1 or KAN1671291.1 or KAN1671475.1 or KAN1678307.1 | -
15-tetracosenoate-CoA ligase | Nervonic acid + ATP + CoA → Nervonoyl-CoA + PPi + AMP + H+ | cytosol | 6.2.1.3 | KAN1688521.1 | -
propionylcholinesterase | Acylcholines + H2O → H+ + Choline + Carboxylates | cytosol | 3.1.1.8 | KAN1671519.1 | -
NADH-cytochrome b5 reductase | 2 Cytochromes-B-Oxidized + NADH → 2 FERROCYTOCHROME-B5 + NAD + H+ | cytosol | 1.6.2.2 | KAN1675490.1 or KAN1685512.1 | -
terminal addition enzyme | Deoxy-Ribonucleoside-Triphosphates → PPi | cytosol | 2.7.7.31, 2.7.7.49, 2.7.7.7 | KAN1671247.1 or KAN1674950.1 or KAN1678898.1 or KAN1685798.1 or KAN1685948.1 | -
RDRP | Nucleoside-Triphosphates → PPi | cytosol | 2.7.7.48, 2.7.7.6 | KAN1674111.1 or KAN1675207.1 or KAN1683412.1 or KAN1683413.1 or KAN1683498.1 or KAN1687089.1 or KAN1688515.1 or KAN1688599.1 or KAN1692434.1 or KAN1692884.1 or KAN1694045.1 | -
deoxyribonucleic joinase | (deoxynucleotides)(m) + ATP → PPi + AMP | cytosol | 6.5.1.1 | KAN1686708.1 | -
polyphosphatase | Polyphosphates + H2O → OLIGOPHOSPHATE | cytosol | 3.6.1.10 | KAN1687611.1 or KAN1694333.1 | -
glutaryl coenzyme A dehydrogenase | ETF-Oxidized + 2 H+ + Glutaryl-CoA → ETF-Reduced + CO2 + Crotonyl-CoA | cytosol | 1.3.8.6 | KAN1678068.1 | -
peptidase alpha | Peptide-C-terminal-Glycines + H2O → Glycine + Peptides | cytosol | 3.4.17.4 | KAN1682793.1 | -
glycogen phosphorylase | Phosphate + 6-alpha-D-(1,4-alpha-D-glucano)-glucan → Glucose-1-phosphate + Maltotetraose | cytosol | 2.4.1.1 | KAN1688715.1 | -
MALDEXPHOSPHORYL-RXN | Phosphate + Maltotetraose → CPD-1790 + Glucose-1-phosphate | cytosol | 2.4.1.1 | KAN1688715.1 | -
HISTONE-ACETYLTRANSFERASE-RXN | Histones + Acetyl-CoA → CoA + Acetylated-histones | cytosol | 2.3.1.48 | KAN1677537.1 | -
histone deacetylase | Acetylated-histones → N6-acetyl-L-lysine + Deacetylated-histones | cytosol | 3.5.1.98 | KAN1674696.1 or KAN1675407.1 or KAN1686770.1 | -
HOMOSERDEAM-RXN | L-Homoserine → NH3 + 2-Oxobutyrate | cytosol | 4.4.1.1 | KAN1693019.1 | -
lysophopholipase L2 | 2-Acylglycero-Phosphocholines + H2O → H+ + Glycerophosphocholine + Carboxylates | cytosol | 3.1.1.5 | KAN1675396.1 | -
pectase | Methyl-esterified-homogalacturonan + H2O → (1,4-alpha-D-D-galactosyluronate)n + Methanol | cytosol | 3.1.1.11 | KAN1682849.1 | -
purine-nucleoside phosphorylase | Purine-Ribonucleosides + Phosphate → Purine-Bases + Ribose 1-phosphate | cytosol | 2.4.2.1 | KAN1672163.1 | -
purine-nucleoside:phosphate ribosyltransferase | Purine + Ribose 1-phosphate → Nebularine + Phosphate | cytosol | 2.4.2.1 | KAN1672163.1 | -
polynucleotide 3'-phosphatase | 3-Phosphopolynucleotides + H2O → Polynucleotide-Holder + Phosphate | cytosol | 3.1.3.32 | KAN1685691.1 | -
5'-hydroxyl RNA kinase | 5-Dephospho-DNA + ATP → 5-Phospho-DNA + ADP + H+ | cytosol | 2.7.1.78 | KAN1685691.1 | -
PYRAZIN-RXN | Pyrazinamide + H2O → 2-Pyrazinecarboxylic acid + NH3 | cytosol | 3.5.1.-, 3.5.1.4 | KAN1675200.1 or KAN1682782.1 or KAN1692614.1 | -
ribonucleoside-diphosphate reductase | 2'-deoxyribonucleoside diphosphate + H2O + Ox-Thioredoxin → Red-Thioredoxin + Ribonucleoside-Diphosphates | cytosol | 1.17.4.1 | KAN1677789.1 or KAN1677790.1 or KAN1687327.1 or KAN1687328.1 | -
nucleoside diphosphokinase | Ribonucleoside-Diphosphates + ATP → Ribonucleoside-Triphosphates + ADP | cytosol | 2.7.4.6 | KAN1671197.1 | -
[RNA-polymerase]-subunit kinase | DNA-directed-RNA-polymerases + ATP → Phospho-DNA-directed-RNA-polymerases + ADP | cytosol | 2.7.11.23 | KAN1674812.1 or KAN1686803.1 or KAN1687127.1 or KAN1692689.1 | -
LaaA | (S)-piperidine-2-carboxamide + H2O → NH3 + L-Pipecolate | cytosol | 3.5.1.101 | KAN1672186.1 or KAN1678124.1 or KAN1682860.1 or KAN1688750.1 | -
RXN-10857 | 2-amino-6-[(1S,2S)-1,2,3-trihydroxypropyl]-7,8-dihydropteridin-4(3H)-one ⇌ Glycolaldehyde + 6-hydroxymethyl dihydropterin | cytosol | 4.1.2.25 | KAN1688720.1 | -
Dihydropterin Pyrophosphokinase | ATP + 6-hydroxymethyl dihydropterin → Dihydropterin-CH2OH-Pyrophosphate + AMP | cytosol | 2.7.6.3 | KAN1688720.1 | -
Dihydropteroate Synthase | ABEE + Dihydropterin-CH2OH-Pyrophosphate → PPi + Dihydropteroate | cytosol | 2.5.1.15 | KAN1688720.1 | -
RXN-11195 | 2 Ferrihemoglobins + NADH → 2 Ferrohemoglobins + NAD + H+ | cytosol | 1.6.2.2 | KAN1675490.1 or KAN1685512.1 | -
RXN-11622 | N-ACETYL-D-GALACTOSALAMINYL-R + H2O → a glycan + N-Acetyl-beta-D-galactosamine | cytosol | 3.2.1.52 | KAN1680920.1 or KAN1688325.1 | -
separase | RAD21-Cohesin-Subunits → 2 Peptides | cytosol | 3.4.22.49 | KAN1682824.1 | -
tRNA pseudouridine65 synthase | a tRNA uridine65 → a pseudouridine65 in tRNA | cytosol | 5.4.99.26 | KAN1688639.1 | -
alpha-D-galactosidase | Alpha-D-Galactosides + H2O → alpha-D-Galactose + RH | cytosol | 3.2.1.22 | KAN1679212.1 or KAN1681120.1 or KAN1683143.1 or KAN1683147.1 or KAN1683149.1 or KAN1690611.1 | -
RGAE | 2-O-acetyl-Rhamnogalacturns + H2O → RG I + Acetate | cytosol | 3.1.1.86 | KAN1675254.1 | -
RGAE | 3-O-acetyl-Rhamnogalacturns + H2O → Acetate + RG I | cytosol | 3.1.1.86 | KAN1675254.1 | -
cellulose 1,4-beta-cellobiosidase (non-reducing end) | Cellotetraose + H2O ⇌ 2 beta-Cellobiose | cytosol | 3.2.1.91 | KAN1671514.1 or KAN1672180.1 or KAN1674316.1 or KAN1677340.1 or KAN1678434.1 or KAN1678676.1 or KAN1679211.1 or KAN1679213.1 or KAN1679218.1 or KAN1679222.1 or KAN1681023.1 or KAN1683072.1 or KAN1687115.1 or KAN1687142.1 or KAN1687144.1 or KAN1687584.1 or KAN1687606.1 or KAN1687622.1 or KAN1692358.1 or KAN1692526.1 or KAN1694142.1 or KAN1694306.1 or KAN1694330.1 or KAN1694344.1 | -
Cellobiose:oxygen 1-oxidoreductase | O2 + beta-Cellobiose → H2O2 + Cellobiose-1,5-lactone | cytosol | 1.1.99.18 | KAN1690324.1 | -
Cellobiose:(acceptor) 1-oxidoreductase | beta-Cellobiose + A → Cellobiose-1,5-lactone + AH2 | cytosol | 1.1.99.18 | KAN1690324.1 | -
Cellobiose:quinone 1-oxidoreductase | beta-Cellobiose + C15602 → Cellobiose-1,5-lactone + Reduced quinone | cytosol | 1.1.99.18 | KAN1690324.1 | -
cellobiose oxidoreductase | an oxidized electron carrier + beta-Cellobiose → A(H2) + Cellobiose-1,5-lactone | cytosol | 1.1.99.18 | KAN1690324.1 | -
RXN3O-4110 | 3-Keto-4-methylzymosterol + A(H2) → 4-methylzymosterol + an oxidized electron carrier | cytosol | 1.1.1.270 | KAN1692529.1 | -
rxn07326 | 4-methylzymosterol + NADPH → 3-Keto-4-methylzymosterol + NADP + 3 H+ | cytosol | 1.1.1.270 | KAN1692529.1 | -
NADPH2 diaphorase | NADPH + H+ + an oxidized electron carrier → NADP + A(H2) | cytosol | 1.6.99.1 | KAN1675218.1 | -
alcohol dehydrogenase | S-Secondary-Alcohols + NAD → LONG-CHAIN-KETONE + NADH + H+ | cytosol | 1.1.1.1 | KAN1670757.1 or KAN1682943.1 | -
L-asparaginyl-tRNAasn hydrolase | H2O + Charged-ASN-tRNAs → L-Asparagine + ASN-tRNAs | cytosol | 3.1.1.29 | KAN1674720.1 | -
endolytic chitodextrinase | H2O + Chitodextrins → N,N',N''-triacetylchitotriose | cytosol | 3.2.1.14 | KAN1674674.1 or KAN1678014.1 or KAN1685635.1 or KAN1688474.1 or KAN1690321.1 | -
Deg1 | a uridine38/39 in tRNA → a pseudouridine38/39 in tRNA | cytosol | 5.4.99.45 | KAN1688518.1 | -
RXN-12978 | Eicosapentaenoic acid + ATP + CoA → (5Z,8Z,11Z,14Z,17Z)-eicosa-5,8,11,14,17-pentaenoyl-CoA + PPi + AMP + H+ | cytosol | 6.2.1.3 | KAN1688521.1 | -
RXN-13008 | 3-OXO-EICOSAPENTAENOYL-ACP + NADPH + H+ → 3-HYDROXY-DOCOSAPENTAENOYL-ACP + NADP | cytosol | 1.1.1.100 | KAN1670815.1 or KAN1674331.1 or KAN1675078.1 or KAN1680940.1 | -
RXN-13334 | H2O + CPD-1108 → Inositol 1,4-bisphosphate + H+ + 1,2-Diacylglycerol (E.coli) | cytosol | 3.1.4.11 | KAN1672347.1 or KAN1690839.1 | -
Taka-amylase A | H2O + starch → Large-branched-glucans | cytosol | 3.2.1.1 | KAN1671183.1 or KAN1672413.1 or KAN1672414.1 or KAN1674160.1 or KAN1674181.1 or KAN1674319.1 | -
Taka-amylase A | Long-linear-glucans + H2O → Short-glucans | cytosol | 3.2.1.1 | KAN1671183.1 or KAN1672413.1 or KAN1672414.1 or KAN1674160.1 or KAN1674181.1 or KAN1674319.1 | -
pectolase | H2O → 1-4-alpha-D-galacturonosyl | cytosol | 3.2.1.15 | KAN1677382.1 | -
geranylgeranyl-diphosphate:protein-cysteine geranyltransferase | Geranylgeranyl diphosphate + PROT-CYS → PPi + H+ + S-GERANYLGERANYL-PROTEIN | cytosol | 2.5.1.59, 2.5.1.60 | KAN1671105.1 or KAN1677223.1 or KAN1680922.1 | -
RXN-6282 | CPD-5727 + H2O → FORMYL-THF-GLU-N | cytosol | 3.5.4.9 | KAN1671588.1 | -
RXN-6283 | ADP + Phosphate + FORMYL-THF-GLU-N → H4PteGlun + ATP + Formate | cytosol | 6.3.4.3 | KAN1671588.1 | -
GTP Cyclohydrolase I | Dihydroneopterin phosphate + Formate → H2O + GTP | cytosol | 3.5.4.16 | KAN1687522.1 | -
peptide methionine sulfoxide reductase | Protein-L-methionine + H2O + Ox-Thioredoxin → L-methionine S-oxide residue + Red-Thioredoxin | cytosol | 1.8.4.11 | KAN1685630.1 | -
beta-h-fructosidase | H2O → FRUCTOSE | cytosol | 3.2.1.153, 3.2.1.26, 3.2.1.80 | KAN1692608.1 | -
RXN0-2601 | Damaged-DNA-Pyrimidine → DNA with removed adenine mismatch leaving an AP site | cytosol | 4.2.99.18 | KAN1671398.1 or KAN1674554.1 | -
RXN0-2602 | Damaged-DNA → 28S-rRNA-containing-aPurinic-Sites | cytosol | 3.2.2.23 | KAN1674554.1 | -
RXN0-5141 | 4-nitrobenzaldehyde + NADPH + H+ ⇌ (4-nitrophenyl)methanol + NADP | cytosol | 1.1.1.91 | KAN1670707.1 or KAN1671284.1 or KAN1671291.1 or KAN1671475.1 or KAN1678307.1 | -
1-acylglycerol-3-phosphate O-acyltransferase | 1-acyl-sn-glycerol 3-phosphate + Saturated-Fatty-Acyl-ACPs → 2-3-4-Saturated-L-Phosphatidates + ACP | cytosol | 2.3.1.51 | KAN1692523.1 | -
phosphatidate cytidylyltransferase | CTP + 2-3-4-Saturated-L-Phosphatidates → CDP-1,2-diglyceride + PPi | cytosol | 2.7.7.41 | KAN1677969.1 | -
dihydroorotate dehydrogenase | S-Dihydroorotate + UQ → Orotate + UQH2 | cytosol | 1.3.5.2 | KAN1678855.1 | -
RXN0-6554 | Menaquinones + S-Dihydroorotate → MQH2 + Orotate | cytosol | 1.3.5.2 | KAN1678855.1 | -
RXN0-6705 | 1-Palmitoylglycerol 3-phosphate + H+ + Palmitoyl-ACP → ACP + (2R)-2,3-bis(hexadecanoyloxy)propyl phosphate | cytosol | 2.3.1.51 | KAN1692523.1 | -
3-oxoacyl-[acyl-carrier protein] synthase | Malonyl-acyl-carrierprotein- + Acetyl-ACP → All-ACPs + CO2 + Acetoacetyl-ACP | cytosol | 2.3.1.41 | KAN1670872.1 | -
3-oxoacyl-[acyl-carrier-protein] reductase (n-C4:0) | NADPH + Acetoacetyl-ACP → NADP + (R)-3-Hydroxyacyl-[acyl-carrier protein] | cytosol | 1.1.1.100 | KAN1670815.1 or KAN1674331.1 or KAN1675078.1 or KAN1680940.1 | -
3-oxoacyl-[acyl-carrier protein] synthase | Malonyl-acyl-carrierprotein- + Acyl-[acyl-carrier protein] + Saturated-Fatty-Acyl-ACPs → CO2 + ACP + 3-Oxoacyl-[acyl-carrier protein] | cytosol | 2.3.1.41 | KAN1670872.1 | -
Acyl-activating enzyme | ATP + CoA + Fatty-Acids → PPi + AMP + ACYL-COA + Saturated-Fatty-Acyl-CoA | cytosol | 6.2.1.3 | KAN1688521.1 | -
ACYL-COA-OXIDASE-RXN | O2 + ACYL-COA → trans-2,3-dehydroacyl-CoA + H2O2 | cytosol | 1.3.3.6 | KAN1688505.1 or KAN1690386.1 | -
RXN-7711 | NADPH + trans-2,3-dehydroacyl-CoA → NADP + Fatty-Acyl-CoA | cytosol | 1.3.1.38 | KAN1685305.1 | -
acyl-CoA:sphingosine N-acyltransferase | Sphingoid + ACYL-COA → Ceramides + CoA + H+ | cytosol | 2.3.1.24 | KAN1687202.1 | -
Trans-2-enoyl-CoA reductase (NADPH) | NADP + ACYL-COA + Saturated-Fatty-Acyl-CoA → NADPH + trans-2,3-dehydroacyl-CoA | cytosol | 1.3.1.38 | KAN1685305.1 | -
rxn46200 | 2-amino-1,3-dihydroxysphingoid base(1+) + ACYL-COA → CoA + H+ + Ceramides | cytosol | 2.3.1.24 | KAN1687202.1 | -
trans-2-enoyl-CoA reductase (NADPH) | NADP + Saturated-Fatty-Acyl-CoA → NADPH + H+ + trans-2,3-dehydroacyl-CoA | cytosol | 1.3.1.38 | KAN1685305.1 | -
ALPHA-AMYL-RXN | 1-4-alpha-D-Glucan + H2O → Maltopentaose | cytosol | 3.2.1.1 | KAN1671183.1 or KAN1672413.1 or KAN1672414.1 or KAN1674160.1 or KAN1674181.1 or KAN1674319.1 | -
Aminoacyl-tRNA hydrolase | H2O + N-Substituted-Aminoacyl-tRNA → Some-tRNA + N-Substituted-Amino-Acids | cytosol | 3.1.1.29 | KAN1674720.1 | -